One subsystem of AGORA2 Streptococcus pneumoniae GA43257, a genome-scale metabolic model of Streptococcus pneumoniae GA43257, version 2.01: 15 reactions and 16 genes.

1. N-Acetylneuraminate lyase, EC 4.1.3.3
   N-acetylneuraminate → N-acetyl-D-mannosamine + Pyruvate  (cytosol)
   Genes: CN15_RS11185

2. N-Acetyl-D-Mannosamine Kinase, EC 2.7.1.60
   N-acetyl-D-mannosamine + ATP → N-acetyl-D-mannosamine 6-phosphate(2-) + ADP + proton  (cytosol)
   Genes: CN15_RS11180

3. N-acetylmannosamine 6-phosphate epimerase, EC 5.1.3.9
   N-acetyl-D-mannosamine 6-phosphate(2-) ⇌ N-acetyl-D-glucosamine 6-phosphate(2-)  (cytosol)
   Genes: CN15_RS11220

4. N-Acetylglucosamine-6-Phosphate Deacetylase, EC 3.5.1.25
   N-acetyl-D-glucosamine 6-phosphate(2-) + Water → Acetate + D-Glucosamine 6-phosphate  (cytosol)
   Genes: CN15_RS13035

5. Glucosamine-6-Phosphate Deaminase, EC 3.5.99.6
   D-Glucosamine 6-phosphate + Water → D-Fructose 6-phosphate + Ammonium  (cytosol)
   Genes: CN15_RS09735

6. Glutamine-Fructose-6-Phosphate Transaminase, EC 2.6.1.16
   D-Fructose 6-phosphate + L-glutamine → D-Glucosamine 6-phosphate + L-glutamate  (cytosol)
   Genes: 760816.3.260.peg

7. UDP-N-acetyl-D-glucosamine 2-epimerase (Hydrolysis), EC 3.2.1.183, 5.1.3.14, 5.1.3.7
   Water + UDP-N-acetyl-alpha-D-glucosamine(2-) ⇌ N-acetyl-D-mannosamine + proton + UDP  (cytosol)
   Genes: CN15_RS05055

8. Hexosaminidase, EC 3.2.1.52
   N,N-diacetylchitobiose + Water ⇌ 2 N-acetyl-D-glucosamine  (cytosol)
   Genes: CN15_RS03680

9. CMP Sialic Acid Synthase, EC 2.7.7.43
   N-acetylneuraminate + CTP → CMP-N-acetyl-beta-neuraminate(2-) + Diphosphate  (cytosol)
   Genes: CN15_RS09895

10. UDP-N-Acetylglucosamine Diphosphorylase, EC 2.7.7.23
   N-Acetyl-D-glucosamine 1-phosphate + proton + UTP → Diphosphate + UDP-N-acetyl-alpha-D-glucosamine(2-)  (cytosol)
   Genes: 760816.3.875_5_4.peg

11. UDP-N-acetylglucosamine 2-epimerase, EC 5.1.3.14
   UDP-N-acetyl-alpha-D-glucosamine(2-) ⇌ UDP-N-acetyl-D-mannosamine  (cytosol)
   Genes: CN15_RS05055

12. beta-1,4-N-acetylmannosaminyltransferase, EC 2.4.1.187
   UDP-N-acetyl-D-mannosamine + Undecaprenyl diphospho N-acetyl-glucosamine ⇌ N-Acetyl-beta-D-mannosaminyl-1,4-N-acetyl-D- glucosaminyldiphosphoundecaprenol + proton + UDP  (cytosol)
   Genes: CN15_RS05030

13. UDP-N-Acetylglucosamine 4-Epimerase, EC 5.1.3.7
   UDP-N-acetyl-alpha-D-glucosamine(2-) ⇌ UDP-N-acetyl-D-galactosamine(2-)  (cytosol)
   Genes: CN15_RS10905 or CN15_RS12000

14. UDP-N-acetylglucosamine 1-carboxyvinyltransferase (EC 2.5.1.7)
   Phosphoenolpyruvate + UDP-N-acetyl-alpha-D-glucosamine(2-) ⇌ hydrogenphosphate + UDP-N-acetyl-3-O-(1-carboxyvinyl)-D-glucosamine  (cytosol)
   Genes: CN15_RS12580 or CN15_RS06985

15. UDPgalactopyranose mutase, EC 5.4.99.9
   UDP-D-galactose(2-) → UDP-D-galacto-1,4-furanose  (cytosol)
   Genes: CN15_RS14470

Subsystem: Aminosugar metabolism